One subsystem of SRR9220652.asm1 (Gibbons-Lab/2021_microbiome_course_data), a genome-scale metabolic model of an organism or community that the file does not name: 4 reactions and 2 genes.
The model file names no subsystems; reactions are grouped by the subsystem or pathway that their identifiers have in BiGG, VMH, KEGG or MetaCyc, so a group may be only a fragment of its pathway.

- Fumarate + Toluene <-> Benzylsuccinate in the cytosol. Benzylsuccinate synthase (EC 4.1.99.11), encoded by k141_61_36.
- (Hydroxymethylphenyl)succinyl-CoA + Nicotinamide adenine dinucleotide <-> H+ + Nicotinamide adenine dinucleotide - reduced + O-Succinylbenzoyl-CoA in the cytosol. 2-[hydroxy(phenyl)methyl]-succinyl-CoA dehydrogenase, encoded by k141_5_18.
- Coenzyme A + 4 H+ + O-Succinylbenzoyl-CoA <-> Benzoyl-CoA + Succinyl-CoA in the cytosol. Benzoylsuccinyl-CoA thiolase, no gene assigned.
- Benzoate + 4 H+ + Succinyl-CoA <-> Benzoyl-CoA + Succinate in the cytosol. Succinyl:benzoate CoA transferase, no gene assigned.

Subsystem: Aromatic Compound degradation